Pathway: Pertussis - Herbaspirillum sp. DW155
KEGG pathway hew05133
Organism: Herbaspirillum sp. DW155 (Prokaryotes > Bacteria > Betaproteobacteria > Herbaspirillum)
The steps and any description are KEGG's general ones. This genome's genes are matched to them by orthology.
Class: Human Diseases > Infectious disease: bacterial

Interactions and regulation (reference wiring, genes placed by orthology)
  Key: -> activation, -| inhibition, => induced expression, =| repressed expression, --- binding, -+- dissociation, ..> indirect effect, -/- lost interaction, ... state change.
  HBDW_15580 [fhaB] is linked to Glycolipid (relation type not given)

Genes
  HBDW_29410: HlyD family type I secretion periplasmic adaptor subunit [K11003]
  HBDW_29620: HlyD family type I secretion periplasmic adaptor subunit [K11003]
  HBDW_35110: HlyD family type I secretion periplasmic adaptor subunit [K11003]
  HBDW_29420: type I secretion system permease/ATPase [K11004]
  HBDW_29630: type I secretion system permease/ATPase [K11004]
  HBDW_35120: peptidase domain-containing ABC transporter [K11004]
  HBDW_35880: hypothetical protein [K11004]
  HBDW_29400: TolC family protein [K12340]
  HBDW_29610: TolC family outer membrane protein [K12340]
  HBDW_35890: TolC family protein [K12340]
  HBDW_15580: hypothetical protein [K15125]
